Pathway: Benzoate degradation - Erwinia pyrifoliae Ep1/96
KEGG pathway epy00362
Organism: Erwinia pyrifoliae Ep1/96 (Prokaryotes > Bacteria > Enterobacteria > Erwinia)
Projected from a reference pathway through KEGG orthologs, so not all of it need apply to this organism.
Class: Metabolism > Xenobiotics biodegradation and metabolism

[Reactions]
4-Hydroxy-2-oxopentanoate => Acetaldehyde + Pyruvate. Acetaldehyde + Pyruvate <=> 4-Hydroxy-2-oxopentanoate (R00750, EC 4.1.3.39). Catalysed by 4-hydroxy 2-oxovalerate aldolase: EpC_04020.
3-Oxoadipyl-CoA => Succinyl-CoA + Acetyl-CoA. Succinyl-CoA + Acetyl-CoA <=> CoA + 3-Oxoadipyl-CoA (R00829, EC 2.3.1.16). Catalysed by acetyl-CoA acyltransferase: fadA (EpC_02320), fadI (EpC_12000).
3-Hydroxypimeloyl-CoA => 3-Oxopimeloyl-CoA. 3-Hydroxypimeloyl-CoA + NAD+ <=> 3-Oxopimeloyl-CoA + NADH + H+ (R05305, EC 1.1.1.35). Catalysed by 3-hydroxyacyl-CoA dehydrogenase / enoyl-CoA hydratase / 3-hydroxybutyryl-CoA epimerase: fadJ (EpC_12010); 3-hydroxyacyl-CoA dehydrogenase / enoyl-CoA hydratase / 3-hydroxybutyryl-CoA epimerase / enoyl-CoA isomerase: fadB (EpC_02330).
3-Oxopimeloyl-CoA => Glutaryl-CoA. 3-Oxopimeloyl-CoA + CoA <=> Glutaryl-CoA + Acetyl-CoA (R05586, EC 2.3.1.16). Catalysed by acetyl-CoA acyltransferase: fadA, fadI.
Crotonoyl-CoA => (S)-3-Hydroxybutanoyl-CoA. (S)-3-Hydroxybutanoyl-CoA <=> Crotonoyl-CoA + H2O (R03026, EC 4.2.1.17). Catalysed by 3-hydroxyacyl-CoA dehydrogenase / enoyl-CoA hydratase / 3-hydroxybutyryl-CoA epimerase: fadJ; 3-hydroxyacyl-CoA dehydrogenase / enoyl-CoA hydratase / 3-hydroxybutyryl-CoA epimerase / enoyl-CoA isomerase: fadB.
Acetoacetyl-CoA => Acetyl-CoA. 2 Acetyl-CoA <=> CoA + Acetoacetyl-CoA (R00238, EC 2.3.1.16, 2.3.1.9). Catalysed by acetyl-CoA C-acetyltransferase: EpC_08010; acetyl-CoA acyltransferase: fadA, fadI.
